Organism: Saccharomyces cerevisiae
Category: Metabolite Pathway / Metabolic

Description:
The biosynthesis of cardiolipin (CL) begins in the endoplasmic reticulum. Glycerone phosphate interacts with an NADPH resulting in the release of NADP and glycerol 3-phosphate. Glycerol 3-phosphate reacts with glycerol-3-phosphate O-acyltransferase resulting in the release of 1-acyl-sn-glycerol 3-phosphate (lysophosphatidic acid or LysoPA). The resulting compound reacts with an acyl-CoA via lysophosphatidate acyltransferase, resulting in the release of a phosphatidic acid (PA or 1,2-diacyl-sn-glycerol 3-phosphate). Phosphatidic acid is transported to the mitochondrial outer membrane. Once in, it gets transported into the mitochondrial inner membrane. The phosphatidic acid reacts with cytidine triphosphate through a phosphatidate cytidyltransferase resulting in the release of a CDP-diacylglycerol (CDP-DG). The resulting compound reacts with a glycerol 3-phosphate through a CDP-diacylglycerol-glycerol-3-phosphate 3-phosphatidyltransferase resulting in the release of cytidine monophosphate and phosphatidylglycerophosphate (PGP). PGP reacts with phosphatidylglycerophosphatase GEP4 resulting in the release of phosphatidylglycerol (PG). PG reacts with a CDP-DG through a cardiolipin synthase resulting in the release of CL and cytidine monophosphate. Cardiolipin remodelling begins with the removal of an acyl chain to form 1-monolysocardiolipin (1-MLCL) via the lipase Cld1p. This is followed by the enzyme Taz1p transferring an acyl chain from a phospholipid (e.g. phosphatidylcholine) to reform cardiolipin.

Reactions:
1. Hydrogen Ion + Glycerone phosphate + NADPH => NADP + Glycerol 3-phosphate
2. (2E)-Hexadecenoyl-CoA + Glycerol 3-phosphate => Coenzyme A + 1-palmitoylglycerol 3-phosphate; catalyst: Glycerol-3-phosphate O-acyltransferase (GPT2, SCT1)
3. Palmityl-CoA + 1-palmitoylglycerol 3-phosphate => Coenzyme A + PA(10:0/14:0); catalyst: oleoyl-CoA: lysophosphatidate acyltransferase (LOA1, ALE1, TGL4, SLC1, TGL5)
4. Transport: PA(10:0/14:0) [Mitochondrial Outer Membrane] => PA(10:0/14:0) [Inner Membrane]; transporter: Ups1/Mdm35p heterodimer (UPS1, MDM35)
5. Transport: PA(10:0/14:0) [Endoplasmic Reticulum] => PA(10:0/14:0) [Mitochondrial Outer Membrane]; transporter: ERMES COMPLEX (MMM1, MDM12, MDM10, MDM34)
6. PA(10:0/14:0) + Cytidine triphosphate + Hydrogen Ion => CDP-DG(10:0/14:0) + Pyrophosphate; catalyst: Phosphatidate cytidylyltransferase (CDS1, TAM41); EC 2.7.7.41
7. CDP-DG(10:0/14:0) + Glycerol 3-phosphate => Cytidine monophosphate + PGP(16:0/16:0) + Hydrogen Ion; catalyst: CDP-diacylglycerol--glycerol-3-phosphate 3-phosphatidyltransferase (PGS1); EC 2.7.8.5
8. Water + PGP(16:0/16:0) => PG(16:0/16:0) + Phosphate; catalyst: Phosphatidylglycerophosphatase GEP4, mitochondrial (GEP4); EC 3.1.3.27
9. PG(16:0/16:0) + CDP-DG(23:1(11Z)/25:1(9Z)) => Cytidine monophosphate + CL(10:0/14:0/23:1(11Z)/25:1(9Z)) + Hydrogen Ion; catalyst: Cardiolipin synthase (CMP-forming) (CRD1); EC 2.7.8.41
10. CL(10:0/14:0/23:1(11Z)/25:1(9Z)) => CL(10:0/14:0/23:1(11Z)/25:1(9Z)) (the change is not specified)
11. CL(10:0/14:0/23:1(11Z)/25:1(9Z)) => 1-MLCL(0:0/16:0/16:0/16:0); catalyst: lipase Cldp1 (CENPK1137D_3078)
12. 1-MLCL(0:0/16:0/16:0/16:0) => 2-MLCL(16:0/16:0/16:0/0:0)
13. 2-MLCL(16:0/16:0/16:0/0:0) => 2-MLCL(16:0/16:0/16:0/0:0) (the change is not specified)
14. 2-MLCL(16:0/16:0/16:0/0:0) => CL(10:0/14:0/23:1(11Z)/25:1(9Z)); catalyst: transacylase Taz1p (CENPK1137D_1833)

Proteins:
Glycerol-3-phosphate O-acyltransferase 2 (GPT2, P36148); Glycerol-3-phosphate O-acyltransferase 1 (SCT1, P32784); acyl-CoA:lyso-phospholipid acyltransferase (ALE1, Q08548); Probable 1-acyl-sn-glycerol-3-phosphate acyltransferase (SLC1, P33333); Lipase 4 (TGL4, P36165); Lysophosphatidic acid:oleoyl-CoA acyltransferase 1 (LOA1, Q06508); Lipase 5 (TGL5, Q12043); CDP-diacylglycerol--glycerol-3-phosphate 3-phosphatidyltransferase (PGS1, P25578); Phosphatidate cytidylyltransferase, mitochondrial (TAM41, P53230); Phosphatidylglycerophosphatase GEP4, mitochondrial (GEP4, P38812); Protein UPS1, mitochondrial (UPS1, Q05776); Mitochondrial distribution and morphology protein 34 (MDM34, P53083); Phosphatidate cytidylyltransferase (CDS1, P38221); Mitochondrial distribution and morphology protein 35 (MDM35, O60200); Maintenance of mitochondrial morphology protein 1 (MMM1, P41800); Mitochondrial distribution and morphology protein 10 (MDM10, P18409); Mitochondrial distribution and morphology protein 12 (MDM12, Q92328); Cardiolipin synthase (CMP-forming) (CRD1, Q07560); lipase Cldp1 (CENPK1137D_3078, N1P9W4); transacylase Taz1p (CENPK1137D_1833, N1NWI7)

Metabolites:
(2E)-Hexadecenoyl-CoA; 1-MLCL(0:0/16:0/16:0/16:0); 1-palmitoylglycerol 3-phosphate; 2-MLCL(16:0/16:0/16:0/0:0); CDP-DG(10:0/14:0); CDP-DG(23:1(11Z)/25:1(9Z)); CL(10:0/14:0/23:1(11Z)/25:1(9Z)); Coenzyme A; Cytidine monophosphate; Cytidine triphosphate; Glycerol 3-phosphate; Glycerone phosphate; Hydrogen Ion; NADP; NADPH; PA(10:0/14:0); PG(16:0/16:0); PGP(16:0/16:0); Palmityl-CoA; Phosphate; Pyrophosphate; Water

References:
PMID 8196651, PMID 7961476, PMID 15210723, PMID 7476212, PMID 8789261, PMID 9169874, PMID 11544256, PMID 8196765, PMID 24374639, PMID 7608137, PMID 1332308, PMID 8972579, PMID 8203164

Pathway: Cardiolipin Biosynthesis CL(10:0/14:0/23:1(11Z)/25:1(9Z)) (SMP0003460, PW004258)